Cardiolipin Biosynthesis CL(18:1(11Z)/18:1(11Z)/22:6(4Z,7Z,10Z,13Z,16Z,19Z)/18:1(11Z)) (SMP0070495, PW071511)

Organism: Mus musculus
Category: Metabolic

Description:
Cardiolipin (CL) is an important component of the inner mitochondrial membrane where it constitutes about 20% of the total lipid composition. It is essential for the optimal function of numerous enzymes that are involved in mitochondrial energy metabolism (Wikipedia). Cardiolipin biosynthesis occurs mainly in the mitochondria, but there also exists an alternative synthesis route for CDP-diacylglycerol that takes place in the endoplasmic reticulum. This second route may supplement this pathway. All membrane-localized enzymes are coloured dark green in the image. First, dihydroxyacetone phosphate (or glycerone phosphate) from glycolysis is used by the cytosolic enzyme glycerol-3-phosphate dehydrogenase [NAD(+)] to synthesize sn-glycerol 3-phosphate. Second, the mitochondrial outer membrane enzyme glycerol-3-phosphate acyltransferase esterifies an acyl-group to the sn-1 position of sn-glycerol 3-phosphate to form 1-acyl-sn-glycerol 3-phosphate (lysophosphatidic acid or LPA). Third, the enzyme 1-acyl-sn-glycerol-3-phosphate acyltransferase converts LPA into phosphatidic acid (PA or 1,2-diacyl-sn-glycerol 3-phosphate) by esterifying an acyl-group to the sn-2 position of the glycerol backbone. PA is then transferred to the inner mitochondrial membrane to continue cardiolipin synthesis. Fourth, magnesium-dependent phosphatidate cytidylyltransferase catalyzes the conversion of PA into CDP-diacylglycerol. Fifth, CDP-diacylglycerol--glycerol-3-phosphate 3-phosphatidyltransferase synthesizes phosphatidylglycerophosphate (PGP). Sixth, phosphatidylglycerophosphatase and protein-tyrosine phosphatase dephosphorylates PGP to form phosphatidylglycerol (PG). Last, cardiolipin synthase catalyzes the synthesis of cardiolipin by transferring a phosphatidyl group from a second CDP-diacylglycerol to PG. It requires a divalent metal cation cofactor.

Reactions and transport:
1. NADH + Dihydroxyacetone phosphate + Hydrogen Ion => NAD + Glycerol 3-phosphate; catalyst: Glycerol-3-phosphate dehydrogenase [NAD(+)], cytoplasmic (Gpd1)
2. Glycerol 3-phosphate + cis-Vaccenoyl-CoA => Coenzyme A + LPA(18:1(11Z)/0:0); catalyst: Glycerol-3-phosphate acyltransferase 1, mitochondrial (Gpam)
3. LPA(18:1(11Z)/0:0) + cis-Vaccenoyl-CoA => Coenzyme A + PA(18:1(11Z)/18:1(11Z)); catalyst: 1-acyl-sn-glycerol-3-phosphate acyltransferase epsilon (Agpat5)
4. Transport: PA(18:1(11Z)/18:1(11Z)) [Mitochondrial Outer Membrane] => PA(18:1(11Z)/18:1(11Z)) [Mitochondrial Inner Membrane]
5. Cytidine triphosphate + PA(18:1(11Z)/18:1(11Z)) => Pyrophosphate + CDP-DG(18:1(11Z)/18:1(11Z)); catalyst: Phosphatidate cytidylyltransferase 2 (Cds2); EC 2.7.7.41
6. CDP-DG(18:1(11Z)/18:1(11Z)) + Glycerol 3-phosphate => Cytidine monophosphate + PGP(18:1(11Z)/18:1(11Z)); catalyst: CDP-diacylglycerol--glycerol-3-phosphate 3-phosphatidyltransferase, mitochondrial (Pgs1); EC 2.7.8.5
7. Water + PGP(18:1(11Z)/18:1(11Z)) => Phosphate + PG(18:1(11Z)/18:1(11Z)); catalyst: Phosphatidylglycerophosphatase and protein-tyrosine phosphatase 1 (Ptpmt1)
8. CDP-DG(22:6(4Z,7Z,10Z,13Z,16Z,19Z)/18:1(11Z)) + PG(18:1(11Z)/18:1(11Z)) => Cytidine monophosphate + CL(18:1(11Z)/18:1(11Z)/22:6(4Z,7Z,10Z,13Z,16Z,19Z)/18:1(11Z)); catalyst: Cardiolipin synthase (CMP-forming) (Crls1)

Linked pathways:
Glycolysis via Dihydroxyacetone phosphate

Proteins:
Glycerol-3-phosphate acyltransferase 1, mitochondrial (Gpam, Q61586); Phosphatidylglycerophosphatase and protein-tyrosine phosphatase 1 (Ptpmt1, Q66GT5); CDP-diacylglycerol--glycerol-3-phosphate 3-phosphatidyltransferase, mitochondrial (Pgs1, Q8BHF7); Phosphatidate cytidylyltransferase 2 (Cds2, Q99L43); 1-acyl-sn-glycerol-3-phosphate acyltransferase epsilon (Agpat5, Q9D1E8); Cardiolipin synthase (CMP-forming) (Crls1, Q80ZM8); Glycerol-3-phosphate dehydrogenase [NAD(+)], cytoplasmic (Gpd1, P13707)

Metabolites:
CDP-DG(18:1(11Z)/18:1(11Z)); CDP-DG(22:6(4Z,7Z,10Z,13Z,16Z,19Z)/18:1(11Z)); CL(18:1(11Z)/18:1(11Z)/22:6(4Z,7Z,10Z,13Z,16Z,19Z)/18:1(11Z)); Coenzyme A; Cytidine monophosphate; Cytidine triphosphate; Dihydroxyacetone phosphate; Glycerol 3-phosphate; Hydrogen Ion; LPA(18:1(11Z)/0:0); NAD; NADH; PA(18:1(11Z)/18:1(11Z)); PG(18:1(11Z)/18:1(11Z)); PGP(18:1(11Z)/18:1(11Z)); Phosphate; Pyrophosphate; Water; cis-Vaccenoyl-CoA